Cardiolipin Biosynthesis CL(14:1(9Z)/16:1(9Z)/20:1(11Z)/22:1(13Z)) (SMP0097367, PW098390)

Organism: Drosophila melanogaster
Category: Metabolic

Description:
Cardiolipin (CL) is an important component of the inner mitochondrial membrane where it constitutes about 20% of the total lipid composition. It is essential for the optimal function of numerous enzymes that are involved in mitochondrial energy metabolism (Wikipedia). Cardiolipin biosynthesis occurs mainly in the mitochondria, but there also exists an alternative synthesis route for CDP-diacylglycerol that takes place in the endoplasmic reticulum. This second route may supplement this pathway. All membrane-localized enzymes are coloured dark green in the image. First, dihydroxyacetone phosphate (or glycerone phosphate) from glycolysis is used by the cytosolic enzyme glycerol-3-phosphate dehydrogenase [NAD(+)] to synthesize sn-glycerol 3-phosphate. Second, the mitochondrial outer membrane enzyme glycerol-3-phosphate acyltransferase esterifies an acyl-group to the sn-1 position of sn-glycerol 3-phosphate to form 1-acyl-sn-glycerol 3-phosphate (lysophosphatidic acid or LPA). Third, the enzyme 1-acyl-sn-glycerol-3-phosphate acyltransferase converts LPA into phosphatidic acid (PA or 1,2-diacyl-sn-glycerol 3-phosphate) by esterifying an acyl-group to the sn-2 position of the glycerol backbone. PA is then transferred to the inner mitochondrial membrane to continue cardiolipin synthesis. Fourth, magnesium-dependent phosphatidate cytidylyltransferase catalyzes the conversion of PA into CDP-diacylglycerol. Fifth, CDP-diacylglycerol--glycerol-3-phosphate 3-phosphatidyltransferase synthesizes phosphatidylglycerophosphate (PGP). Sixth, phosphatidylglycerophosphatase and protein-tyrosine phosphatase dephosphorylates PGP to form phosphatidylglycerol (PG). Last, cardiolipin synthase catalyzes the synthesis of cardiolipin by transferring a phosphatidyl group from a second CDP-diacylglycerol to PG. It requires a divalent metal cation cofactor.

Proteins:
Phosphatidate cytidylyltransferase (CdsA-RA, B6IDT4); BcDNA.GH07066 (mino, Q9Y137); 1-acyl-sn-glycerol-3-phosphate acyltransferase (Agpat1, Q9VYJ4); Glycerol-3-phosphate dehydrogenase [NAD(+)], cytoplasmic (Gpdh, Q9VML0); CDP-diacylglycerol--glycerol-3-phosphate 3-phosphatidyltransferase (PL D, Q9VE36); Phosphatidylglycerophosphatase and protein-tyrosine phosphatase 1 (PTPMT1, Q9VCI6); Probable cardiolipin synthase (CMP-forming) (CLS, Q9VBN4)

Metabolites:
CDP-DG(14:1(9Z)/16:1(9Z)); CDP-DG(20:1(11Z)/22:1(13Z)); CL(14:1(9Z)/16:1(9Z)/20:1(11Z)/22:1(13Z)); Coenzyme A; Cytidine monophosphate; Cytidine triphosphate; Dihydroxyacetone phosphate; Glycerol 3-phosphate; Hydrogen Ion; LPA(14:1(9Z)/0:0); Myristoleoyl-CoA; NAD; NADH; PA(14:1(9Z)/16:1(9Z)); PG(14:1(9Z)/16:1(9Z)); PGP(14:1(9Z)/16:1(9Z)); Palmitoleyl-CoA; Phosphate; Pyrophosphate; Water

Steps:
1. NADH + Dihydroxyacetone phosphate + Hydrogen Ion => NAD + Glycerol 3-phosphate; enzyme: Glycerol-3-phosphate dehydrogenase [NAD(+)], cytoplasmic (Gpdh)
2. Myristoleoyl-CoA + Glycerol 3-phosphate => Coenzyme A + LPA(14:1(9Z)/0:0); enzyme: BcDNA.GH07066 (mino)
3. LPA(14:1(9Z)/0:0) + Palmitoleyl-CoA => Coenzyme A + PA(14:1(9Z)/16:1(9Z)); enzyme: 1-acyl-sn-glycerol-3-phosphate acyltransferase (Agpat1)
4. Transport: PA(14:1(9Z)/16:1(9Z)) [Mitochondrial Outer Membrane] => PA(14:1(9Z)/16:1(9Z)) [Mitochondrial Inner Membrane]
5. PA(14:1(9Z)/16:1(9Z)) + Cytidine triphosphate => CDP-DG(14:1(9Z)/16:1(9Z)) + Pyrophosphate; enzyme: Phosphatidate cytidylyltransferase (CdsA-RA); EC 2.7.7.41
6. CDP-DG(14:1(9Z)/16:1(9Z)) + Glycerol 3-phosphate => PGP(14:1(9Z)/16:1(9Z)) + Cytidine monophosphate; enzyme: CDP-diacylglycerol--glycerol-3-phosphate 3-phosphatidyltransferase (PL D); EC 2.7.8.5
7. PGP(14:1(9Z)/16:1(9Z)) + Water => PG(14:1(9Z)/16:1(9Z)) + Phosphate; enzyme: Phosphatidylglycerophosphatase and protein-tyrosine phosphatase 1 (PTPMT1)
8. PG(14:1(9Z)/16:1(9Z)) + CDP-DG(20:1(11Z)/22:1(13Z)) => Cytidine monophosphate + CL(14:1(9Z)/16:1(9Z)/20:1(11Z)/22:1(13Z)); enzyme: Probable cardiolipin synthase (CMP-forming) (CLS)

Linked pathways:
Glycolysis via Dihydroxyacetone phosphate